Pentose phosphate pathway in Bacillus subtilis subsp. subtilis str. 168
Subsystem of nim2_transposed_filled_constrained (YahyaFarooqi/AntiGEM), a genome-scale metabolic model of Bacillus subtilis subsp. subtilis str. 168. It holds 5 reactions and 4 genes.
The model file names no subsystems; reactions are grouped by the subsystem or pathway that their identifiers have in BiGG, VMH, KEGG or MetaCyc, so a group may be only a fragment of its pathway.

1. Ribose-5-phosphate isomerase (RPI), EC 5.3.1.6
   Alpha-D-Ribose 5-phosphate <=> D-Ribulose 5-phosphate  (cytosol)
   Genes: rpiB [BSU36920]
   MetaNetX MNXR104084

2. Ribulose 5-phosphate 3-epimerase (RPE), EC 5.1.3.1
   D-Ribulose 5-phosphate <=> D-Xylulose 5-phosphate  (cytosol)
   Genes: rpe [BSU15790]
   Rhea 13677, 13680; KEGG R01529; MetaNetX MNXR104083

3. Transketolase (TKT1), EC 2.2.1.1
   Alpha-D-Ribose 5-phosphate + D-Xylulose 5-phosphate <=> Glyceraldehyde 3-phosphate + Sedoheptulose 7-phosphate  (cytosol)
   Genes: tktA [BSU17890]
   MetaNetX MNXR104868

4. Transaldolase (TALA), EC 2.2.1.2
   Glyceraldehyde 3-phosphate + Sedoheptulose 7-phosphate <=> D-Erythrose 4-phosphate + D-Fructose 6-phosphate  (cytosol)
   Genes: tal [BSU37110]
   Rhea 17056, 17055; KEGG R01827; MetaNetX MNXR104715

5. Transketolase (TKT2), EC 2.2.1.1
   D-Erythrose 4-phosphate + D-Xylulose 5-phosphate <=> D-Fructose 6-phosphate + Glyceraldehyde 3-phosphate  (cytosol)
   Genes: tktA [BSU17890]
   Rhea 27627, 27628; KEGG R01830; MetaNetX MNXR104869

Genes: rpe, rpiB, tal, tktA